Unconfirmed_Organism:_Clostridioides_difficile_630_SEED_model (opencobra/COBRA.papers): Benzoate degradation
Organism: Clostridioides difficile 630
6 reactions and 5 genes.
The model file names no subsystems; reactions are grouped by the subsystem or pathway that their identifiers have in BiGG, VMH, KEGG or MetaCyc, so a group may be only a fragment of its pathway.

1. (S)-3-Hydroxybutanoyl-CoA:NADP+ oxidoreductase (rxn01452_c0), EC 1.1.1.157
   NADP + (S)-3-Hydroxybutyryl-CoA ⇌ NADPH + H+ + Acetoacetyl-CoA  (cytosol_0)
   Genes: (CDIF630_RS06040 or KNZ77_RS05255 [WP_003418897.1]) or (KNZ77_RS05255 [WP_003418897.1] or CDIF630_RS06040)

2. rxn11610 (rxn11610_c0), EC 3.7.1.-
   H2O + 4-Carboxy-2-hydroxymuconate semialdehyde ⇌ Formate + H+ + 4-Methylene-2-oxoglutarate  (cytosol_0)
   Genes: CDIF630_RS18745

3. rxn01994 (rxn01994_c0)
   CO2 + 2-Hydroxymuconic semialdehyde ⇌ H+ + 3-Carboxy-2-hydroxymuconate semialdehyde  (cytosol_0)
   Genes: aspD [WP_004454813.1]

4. rxn02948 (rxn02948_c0), EC 4.1.1.-
   H2O + H+ + 4-Oxalocrotonate ⇌ CO2 + 4-Hydroxy-2-oxovalerate  (cytosol_0)
   Genes: aspD [WP_004454813.1]

5. rxn03873 (rxn03873_c0), EC 3.7.1.-, 3.7.1.21
   2 H2O + 6-Ketoxycyclohex-1-ene-1-carboxyl-CoA ⇌ H+ + 3-Hydroxypimelyl-CoA  (cytosol_0)
   Genes: CDIF630_RS18745

6. 4-Carboxymethylbut-3-en-4-olide enol-lactonohydrolase (rxn02144_c0), EC 3.1.1.24
   H2O + 3-oxoadipate-enol-lactone → H+ + 3-Oxoadipate  (cytosol_0)
   Genes: CDIF630_RS03800